A KEGG organism pathway
Organism: Actinoalloteichus sp. AHMU CJ021 (Prokaryotes > Bacteria > Actinomycetota > Actinoalloteichus)
Genes are placed on KEGG's reference pathway by orthology. The organism may not use every step.
Only part of this genome's gene assignments is listed here.

## Genes
  xth (C1701_13965): exodeoxyribonuclease III [K01142; EC 3.1.11.2]
  C1701_22755: DNA-3-methyladenine glycosylase I [K01246; EC 3.2.2.20]
  C1701_06290: uracil-DNA glycosylase [K03648; EC 3.2.2.27]
  C1701_10530: Fpg/Nei family DNA glycosylase [K10563; EC 3.2.2.23, 4.2.99.18]
  nth (C1701_09710): endonuclease III [K10773; EC 3.2.2.-, 4.2.99.18]

Name of this pathway: Base excision repair - Actinoalloteichus sp. AHMU CJ021
KEGG pathway acta03410
Class: Genetic Information Processing > Replication and repair
